One subsystem of Mergem of draft translated to metanetx (mergem v1.1.0) (natJimenez/eukaryo_methods), a genome-scale metabolic model of an organism or community that the file does not name: 3 reactions and 6 genes.
The model file names no subsystems; reactions are grouped by the subsystem or pathway that their identifiers have in BiGG, VMH, KEGG or MetaCyc, so a group may be only a fragment of its pathway.

- α-D-glucopyranose 1-phosphate ⇌ D-glucopyranose 6-phosphate in the cytosol. phosphoglucomutase, encoded by gp_EGW__ZERO____FIVE____THREE____SIX____NINE______FOUR____SIX______ONE__ or gp_EGV__NINE____FOUR____FIVE____ONE____SIX______FOUR____SIX______ONE__ or gp_EGW__ZERO____NINE____SIX____SIX____TWO______FOUR____SIX______ONE__ or gp_EGW__ZERO____ONE____ZERO____TWO____ONE______FOUR____SIX______ONE__ or gp_EGW__ZERO____SEVEN____FOUR____ZERO____NINE______FOUR____SIX______ONE__.
- a 1,4-α-D-glucan → a (1,6)-α-D-glucosyl-(1,4)-α-glucan in the cytosol. 1,4-alpha-glucan branching enzyme, encoded by gp_EGW__ONE____ZERO____ZERO____SIX____TWO______FOUR____SIX______ONE__.
- α-amylose → amylopectin in the cytosol. RXN-14372, encoded by gp_EGW__ONE____ZERO____ZERO____SIX____TWO______FOUR____SIX______ONE__.

Subsystem: starch biosynthesis